Fatty acid biosynthesis - Acinetobacter sp. ASP199
KEGG pathway acaq00061
Organism: Acinetobacter sp. ASP199 (Prokaryotes > Bacteria > other Gammaproteobacteria > Acinetobacter)
Projected from a reference pathway through KEGG orthologs, so not all of it need apply to this organism.
Only part of this genome's gene assignments is listed here.
Class: Metabolism > Lipid metabolism

Reactions
- Acetyl-[acyl-carrier protein] + Malonyl-[acyl-carrier protein] => Acetoacetyl-[acp]. Acetyl-[acyl-carrier protein] + Malonyl-[acyl-carrier protein] <=> Acetoacetyl-[acp] + CO2 + Acyl-carrier protein (R04355, EC 2.3.1.41). Catalysed by 3-oxoacyl-[acyl-carrier-protein] synthase I: IHE35_03190.
- Butyryl-[acp] + Malonyl-[acyl-carrier protein] => 3-Oxohexanoyl-[acp]. Butyryl-[acp] + Malonyl-[acyl-carrier protein] <=> 3-Oxohexanoyl-[acp] + CO2 + Acyl-carrier protein (R04952, EC 2.3.1.41). Catalysed by 3-oxoacyl-[acyl-carrier-protein] synthase I: IHE35_03190.
- Hexanoyl-[acp] + Malonyl-[acyl-carrier protein] => 3-Oxooctanoyl-[acp]. Hexanoyl-[acp] + Malonyl-[acyl-carrier protein] <=> 3-Oxooctanoyl-[acp] + CO2 + Acyl-carrier protein (R04957, EC 2.3.1.41). Catalysed by 3-oxoacyl-[acyl-carrier-protein] synthase I: IHE35_03190.
- Octanoyl-[acp] + Malonyl-[acyl-carrier protein] => 3-Oxodecanoyl-[acp]. Octanoyl-[acp] + Malonyl-[acyl-carrier protein] <=> 3-Oxodecanoyl-[acp] + CO2 + Acyl-carrier protein (R04960, EC 2.3.1.41). Catalysed by 3-oxoacyl-[acyl-carrier-protein] synthase I: IHE35_03190.
- Decanoyl-[acp] + Malonyl-[acyl-carrier protein] => 3-Oxododecanoyl-[acp]. Decanoyl-[acp] + Malonyl-[acyl-carrier protein] <=> 3-Oxododecanoyl-[acp] + CO2 + Acyl-carrier protein (R04963, EC 2.3.1.41). Catalysed by 3-oxoacyl-[acyl-carrier-protein] synthase I: IHE35_03190.
- Dodecanoyl-[acyl-carrier protein] + Malonyl-[acyl-carrier protein] => 3-Oxotetradecanoyl-[acp]. Dodecanoyl-[acyl-carrier protein] + Malonyl-[acyl-carrier protein] <=> 3-Oxotetradecanoyl-[acp] + CO2 + Acyl-carrier protein (R04726, EC 2.3.1.41). Catalysed by 3-oxoacyl-[acyl-carrier-protein] synthase I: IHE35_03190.
- Tetradecanoyl-[acp] + Malonyl-[acyl-carrier protein] => 3-Oxohexadecanoyl-[acp]. Tetradecanoyl-[acp] + Malonyl-[acyl-carrier protein] <=> 3-Oxohexadecanoyl-[acp] + CO2 + Acyl-carrier protein (R04968, EC 2.3.1.41). Catalysed by 3-oxoacyl-[acyl-carrier-protein] synthase I: IHE35_03190.
- Acetyl-CoA <=> Malonyl-CoA. ATP + Acetyl-CoA + HCO3- <=> ADP + Orthophosphate + Malonyl-CoA (R00742, EC 6.4.1.2). Catalysed by acetyl-CoA carboxylase, biotin carboxylase subunit: accC (IHE35_06415); acetyl-CoA carboxylase biotin carboxyl carrier protein: accB (IHE35_06420).
- Acyl-[acyl-carrier protein] + Malonyl-[acyl-carrier protein] => 3-Oxoacyl-[acyl-carrier protein]. Acyl-[acyl-carrier protein] + Malonyl-[acyl-carrier protein] <=> 3-Oxoacyl-[acyl-carrier protein] + CO2 + Acyl-carrier protein (R02768, EC 2.3.1.41). Catalysed by 3-oxoacyl-[acyl-carrier-protein] synthase I: IHE35_03190.
- Hexadecanoyl-[acp] + Malonyl-[acyl-carrier protein] => 3-Oxostearoyl-[acp]. Hexadecanoyl-[acp] + Malonyl-[acyl-carrier protein] <=> 3-Oxostearoyl-[acp] + Acyl-carrier protein + CO2 (R07762, EC 2.3.1.41). Catalysed by 3-oxoacyl-[acyl-carrier-protein] synthase I: IHE35_03190.
